Cardiolipin Biosynthesis CL(14:0/18:3(6Z,9Z,12Z)/20:4(5Z,8Z,11Z,14Z)/20:4(5Z,8Z,11Z,14Z)) (SMP0083265, PW084283)

Organism: Caenorhabditis elegans
Category: Metabolic

Description:
Cardiolipin (CL) is an important component of the inner mitochondrial membrane where it constitutes about 20% of the total lipid composition. It is essential for the optimal function of numerous enzymes that are involved in mitochondrial energy metabolism (Wikipedia). Cardiolipin biosynthesis occurs mainly in the mitochondria, but there also exists an alternative synthesis route for CDP-diacylglycerol that takes place in the endoplasmic reticulum. This second route may supplement this pathway. All membrane-localized enzymes are coloured dark green in the image. First, dihydroxyacetone phosphate (or glycerone phosphate) from glycolysis is used by the cytosolic enzyme glycerol-3-phosphate dehydrogenase [NAD(+)] to synthesize sn-glycerol 3-phosphate. Second, the mitochondrial outer membrane enzyme glycerol-3-phosphate acyltransferase esterifies an acyl-group to the sn-1 position of sn-glycerol 3-phosphate to form 1-acyl-sn-glycerol 3-phosphate (lysophosphatidic acid or LPA). Third, the enzyme 1-acyl-sn-glycerol-3-phosphate acyltransferase converts LPA into phosphatidic acid (PA or 1,2-diacyl-sn-glycerol 3-phosphate) by esterifying an acyl-group to the sn-2 position of the glycerol backbone. PA is then transferred to the inner mitochondrial membrane to continue cardiolipin synthesis. Fourth, magnesium-dependent phosphatidate cytidylyltransferase catalyzes the conversion of PA into CDP-diacylglycerol. Fifth, CDP-diacylglycerol--glycerol-3-phosphate 3-phosphatidyltransferase synthesizes phosphatidylglycerophosphate (PGP). Sixth, phosphatidylglycerophosphatase and protein-tyrosine phosphatase dephosphorylates PGP to form phosphatidylglycerol (PG). Last, cardiolipin synthase catalyzes the synthesis of cardiolipin by transferring a phosphatidyl group from a second CDP-diacylglycerol to PG.

Proteins:
Probable glycerol-3-phosphate dehydrogenase 2 (gpdh-2, P34517); Probable cardiolipin synthase (CMP-forming) (crls-1, O01916); Uncharacterized protein (F13D11.3, Q19388); CDP-diacylglycerol--glycerol-3-phosphate 3-phosphatidyltransferase (pgs-1, Q9BL79); Phosphatidate cytidylyltransferase (cdgs-1, P53439); Putative 1-acyl-sn-glycerol-3-phosphate acyltransferase acl-1 (acl-1, Q93841); Probable glycerol-3-phosphate acyltransferase, mitochondrial (acl-6, Q22949)

Metabolites:
CDP-DG(14:0/18:3(6Z,9Z,12Z)); CDP-DG(20:4(5Z,8Z,11Z,14Z)/20:4(5Z,8Z,11Z,14Z)); CL(14:0/18:3(6Z,9Z,12Z)/20:4(5Z,8Z,11Z,14Z)/20:4(5Z,8Z,11Z,14Z)); Coenzyme A; Cytidine monophosphate; Cytidine triphosphate; Dihydroxyacetone phosphate; Glycerol 3-phosphate; Hydrogen Ion; LPA(14:0/0:0); NAD; NADH; PA(14:0/18:3(6Z,9Z,12Z)); PG(14:0/18:3(6Z,9Z,12Z)); PGP(14:0/18:3(6Z,9Z,12Z)); Phosphate; Pyrophosphate; Tetradecanoyl-CoA; Water; gamma-Linolenoyl-CoA

Steps:
1. NADH + Dihydroxyacetone phosphate + Hydrogen Ion => NAD + Glycerol 3-phosphate; catalyst: Glycerol-3-phosphate dehydrogenase [NAD(+)], cytoplasmic (gpdh-2)
2. Tetradecanoyl-CoA + Glycerol 3-phosphate => Coenzyme A + LPA(14:0/0:0); catalyst: Probable glycerol-3-phosphate acyltransferase, mitochondrial (acl-6)
3. LPA(14:0/0:0) + gamma-Linolenoyl-CoA => Coenzyme A + PA(14:0/18:3(6Z,9Z,12Z)); catalyst: Putative 1-acyl-sn-glycerol-3-phosphate acyltransferase acl-1 (acl-1)
4. Transport: PA(14:0/18:3(6Z,9Z,12Z)) [Mitochondrial Outer Membrane] => PA(14:0/18:3(6Z,9Z,12Z)) [Mitochondrial Inner Membrane]
5. Cytidine triphosphate + PA(14:0/18:3(6Z,9Z,12Z)) => CDP-DG(14:0/18:3(6Z,9Z,12Z)) + Pyrophosphate; catalyst: Phosphatidate cytidylyltransferase (cdgs-1); EC 2.7.7.41
6. CDP-DG(14:0/18:3(6Z,9Z,12Z)) + Glycerol 3-phosphate => Cytidine monophosphate + PGP(14:0/18:3(6Z,9Z,12Z)); catalyst: CDP-diacylglycerol--glycerol-3-phosphate 3-phosphatidyltransferase (pgs-1); EC 2.7.8.5
7. PGP(14:0/18:3(6Z,9Z,12Z)) + Water => PG(14:0/18:3(6Z,9Z,12Z)) + Phosphate; catalyst: Uncharacterized protein (F13D11.3)
8. CDP-DG(20:4(5Z,8Z,11Z,14Z)/20:4(5Z,8Z,11Z,14Z)) + PG(14:0/18:3(6Z,9Z,12Z)) => Cytidine monophosphate + CL(14:0/18:3(6Z,9Z,12Z)/20:4(5Z,8Z,11Z,14Z)/20:4(5Z,8Z,11Z,14Z)); catalyst: Probable cardiolipin synthase (CMP-forming) (crls-1)

Linked pathways:
Glycolysis via Dihydroxyacetone phosphate

References:
PMID 22409430, PMID 28978773, PMID 26121959